One subsystem of Path2Models BMID000000142521, a genome-scale metabolic model of Corynebacterium glutamicum (strain ATCC 13032 / DSM 20300 / JCM 1318 / LMG 3730 / NCIMB 10025): 38 reactions and 71 genes.
The model assigns no subsystems; reactions are grouped by the KEGG pathway of their KEGG reaction, so a group may be only a fragment of its pathway. Arrows are two-way because the pipeline did not curate directions.

reaction | equation | compartment | EC | gene rule | PMID
D-fructose-1,6-bisphosphate D-glyceraldehyde-3-phosphate-lyase (glycerone-phosphate-forming) | D-fructofuranose 1,6-bisphosphate(4-) <-> D-glyceraldehyde 3-phosphate + glycerone phosphate | intracellular | 4.1.2.13 | cg3068 or MetaCyc_GJDM_2752_MONOMER | -
D-glyceraldehyde-3-phosphate:NAD+ oxidoreductase (phosphorylating) | H(+) + NADH(2-) + 3-phosphonato-D-glyceroyl phosphate(4-) <-> D-glyceraldehyde 3-phosphate + NAD(+) + phosphate | intracellular | 1.2.1.12, 1.2.1.13, 1.2.1.59 | cg1069 or cg1791 or MetaCyc_GJDM_930_MONOMER or MetaCyc_GJDM_1571_MONOMER | -
D-glyceraldehyde-3-phosphate aldose-ketose-isomerase | glycerone phosphate <-> D-glyceraldehyde 3-phosphate | intracellular | 5.3.1.1 | cg1789 or MetaCyc_GJDM_1569_MONOMER | -
D-glyceraldehyde-3-phosphate:NADP+ oxidoreductase (phosphorylating) | H(+) + 3-phosphonato-D-glyceroyl phosphate(4-) + NADPH <-> NADP(+) + D-glyceraldehyde 3-phosphate + phosphate | intracellular | 1.2.1.13, 1.2.1.59 | cg1069 or cg1791 | -
Ethanol:NADP+ oxidoreductase | H(+) + NADPH + acetaldehyde <-> ethanol + NADP(+) | intracellular | 1.1.1.1, 1.1.1.184, 1.1.1.191, 1.1.1.2, 1.1.1.21, 1.1.1.215, 1.1.1.263, 1.1.1.265, 1.1.1.283, 1.1.1.71, 1.1.1.72, 1.1.1.79, 1.1.1.91 | cg0400 or cg0273 or cg3107 or MetaCyc_GJDM_342_MONOMER | -
ethanol:NAD+ oxidoreductase | H(+) + NADH(2-) + acetaldehyde <-> ethanol + NAD(+) | intracellular | 1.1.1.1, 1.1.1.6, 1.1.1.71, 1.1.1.78 | cg0273 or cg3107 or cg0400 | -
ethanol:cytochrome c oxidoreductase | 2 H(+) + 2 ferrocytochrome c + acetaldehyde <-> 2 ferricytochrome c + ethanol | intracellular | 1.1.2.8 | cg0273 or cg0400 or cg3107 | -
ethanol:cytochrome c oxidoreductase | 2 H(+) + 2 a reduced cytochrome cL + acetaldehyde <-> ethanol + 2 Cytochrome cL | intracellular | 1.1.2.7 | cg0273 or cg0400 or cg3107 | -
Acetaldehyde:NAD+ oxidoreductase | H2O + acetaldehyde + NAD(+) <-> 2 H(+) + NADH(2-) + acetate | intracellular | 1.17.1.4, 1.2.1.18, 1.2.1.19, 1.2.1.21, 1.2.1.22, 1.2.1.24, 1.2.1.28, 1.2.1.3, 1.2.1.31, 1.2.1.32, 1.2.1.36, 1.2.1.39, 1.2.1.41, 1.2.1.46, 1.2.1.47, 1.2.1.48, 1.2.1.5, 1.2.1.69, 1.2.1.8, 1.5.1.12 | cg2953 or cg3096 or MetaCyc_GJDM_546_MONOMER or MetaCyc_GJDM_2657_MONOMER | -
Acetaldehyde:NADP+ oxidoreductase | H2O + NADP(+) + acetaldehyde <-> 2 H(+) + acetate + NADPH | intracellular | 1.2.1.3, 1.2.1.4, 1.2.1.5 | cg2953 or cg3096 | -
(S)-Lactate:NAD+ oxidoreductase | H(+) + NADH(2-) + pyruvate <-> (S)-lactate + NAD(+) | intracellular | 1.1.1.27 | cg3219 or cg3227 or MetaCyc_GJDM_2897_MONOMER or MetaCyc_GJDM_2890_MONOMER | -
enzyme N6-(dihydrolipoyl)lysine:NAD+ oxidoreductase | H(+) + NADH(2-) + Enzyme N6-(lipoyl)lysine <-> dihydrolipoylprotein + NAD(+) | intracellular | 1.8.1.4 | cg0441 or cg0790 or cg1280 or cg2421 or cg2466 | -
acetyl-CoA:enzyme N6-(dihydrolipoyl)lysine S-acetyltransferase | dihydrolipoylprotein + acetyl-CoA(4-) <-> CoA + [Dihydrolipoyllysine-residue acetyltransferase] S-acetyldihydrolipoyllysine | intracellular | 2.3.1.12 | cg0441 or cg0790 or cg2466 | -
R03270 | H(+) + [Dihydrolipoyllysine-residue acetyltransferase] S-acetyldihydrolipoyllysine + Thiamine diphosphate <-> 2-Hydroxyethyl-ThPP + Enzyme N6-(lipoyl)lysine | intracellular | 1.2.4.1 | cg2466 or cg0441 or cg0790 | -
pyruvate:thiamin diphosphate acetaldehydetransferase (decarboxylating) | H(+) + H(+) + pyruvate + Thiamine diphosphate <-> CO(2) + 2-Hydroxyethyl-ThPP | intracellular | 1.2.4.1, 2.2.1.6, 4.1.1.1 | cg2466 or cg1435 or cg1436 or cg0441 or cg0790 or MetaCyc_GJDM_2599_MONOMER or MetaCyc_GJDM_2223_MONOMER | -
GTP:oxaloacetate carboxy-lyase (adding GTP;phosphoenolpyruvate-forming) | H(+) + oxaloacetate + GTP <-> CO(2) + GDP(2-) + phosphoenolpyruvate | intracellular | 4.1.1.32 | cg3169 or cg1787 or MetaCyc_GJDM_2845_MONOMER | -
ITP:oxaloacetate carboxy-lyase (adding ITP; phosphoenolpyruvate-forming) | H(+) + CO(2) + phosphoenolpyruvate + IDP <-> ITP(3-) + oxaloacetate | intracellular | 4.1.1.32, 4.1.1.49 | cg3169 or cg1787 | -
ATP:oxaloacetate carboxy-lyase (transphosphorylating;phosphoenolpyruvate-forming) | CO(2) + ADP + phosphoenolpyruvate <-> ATP + oxaloacetate | intracellular | 4.1.1.49 | cg1787 or cg3169 | -
pyruvate:ferredoxin 2-oxidoreductase (CoA-acetylating) | H(+) + CO(2) + reduced ferredoxin + acetyl-CoA(4-) <-> CoA + oxidized ferredoxin + pyruvate | intracellular | 1.2.7.-, 1.2.7.1 | cg0441 or cg0790 or cg2466 | -
ATP:pyruvate 2-O-phosphotransferase | pyruvate + ATP <-> H(+) + ADP + phosphoenolpyruvate | intracellular | 2.7.1.40 | cg2291 or cg3218 or cg2603 or cg0642 or cg0644 or MetaCyc_GJDM_2062_MONOMER or MetaCyc_GJDM_2889_MONOMER | -
2-phospho-D-glycerate hydro-lyase (phosphoenolpyruvate-forming) | H2O + phosphoenolpyruvate <-> 2-phospho-D-glycerate | intracellular | 4.2.1.11 | cg1111 or MetaCyc_GJDM_966_MONOMER | -
2-Phospho-D-glycerate 2,3-phosphomutase | 3-phospho-D-glycerate <-> 2-phospho-D-glycerate | intracellular | 5.4.2.1, 5.4.2.4 | cg0482 or cg1204 or cg2455 or cg2581 or cg3206 or MetaCyc_GJDM_2878_MONOMER or MetaCyc_GJDM_408_MONOMER or MetaCyc_GJDM_441_MONOMER or MetaCyc_GJDM_1045_MONOMER | -
ATP:D-fructose-6-phosphate 1-phosphotransferase | H(+) + D-fructofuranose 1,6-bisphosphate(4-) + ADP <-> ATP + beta-D-fructofuranose 6-phosphate(2-) | intracellular | 2.7.1.11 | cg1409 or cg1157 or MetaCyc_GJDM_1235_MONOMER or MetaCyc_GJDM_1914_MONOMER | -
D-Fructose-1,6-bisphosphate 1-phosphohydrolase | H2O + D-fructofuranose 1,6-bisphosphate(4-) <-> beta-D-fructofuranose 6-phosphate(2-) + phosphate | intracellular | 3.1.3.11 | cg1157 or cg1409 or MetaCyc_GJDM_789_MONOMER or MetaCyc_GJDM_790_MONOMER or MetaCyc_GJDM_1886_MONOMER or MetaCyc_GJDM_2068_MONOMER or MetaCyc_GJDM_1008_MONOMER | -
alpha-D-Glucose 6-phosphate ketol-isomerase | beta-D-fructofuranose 6-phosphate(2-) <-> alpha-D-glucose 6-phosphate(2-) | intracellular | 5.3.1.9 | cg0973 or MetaCyc_GJDM_847_MONOMER | -
alpha-D-Glucose 1-phosphate 1,6-phosphomutase | alpha-D-glucose 6-phosphate(2-) <-> alpha-D-glucose 1-phosphate(2-) | intracellular | 5.4.2.10, 5.4.2.2, 5.4.2.5, 5.4.2.6, 5.4.2.8 | cg2800 or MetaCyc_GJDM_2520_MONOMER | -
alpha-D-Glucose 6-phosphate ketol-isomerase | alpha-D-glucose 6-phosphate(2-) <-> beta-D-glucose 6-phosphate(2-) | intracellular | 5.1.3.15, 5.3.1.9 | cg0973 or cg2558 | -
D-glucose-6-phosphate aldose-ketose-isomerase | beta-D-fructofuranose 6-phosphate(2-) <-> beta-D-glucose 6-phosphate(2-) | intracellular | 5.3.1.9 | cg0973 or MetaCyc_GJDM_847_MONOMER or MetaCyc_GJDM_1492_MONOMER | -
ATP:beta-D-glucose 6-phosphotransferase | H(+) + beta-D-glucose 6-phosphate(2-) + ADP <-> beta-D-glucose + ATP | intracellular | 2.7.1.1, 2.7.1.2 | cg2399 or cg2091 or MetaCyc_GJDM_2159_MONOMER or MetaCyc_GJDM_2637_MONOMER | -
Polyphosphate:D-glucose 6-phosphotransferase | beta-D-glucose + an oligophosphate <-> an oligophosphate + beta-D-glucose 6-phosphate(2-) | intracellular | 2.7.1.63 | cg2091 or cg2399 | -
Polyphosphate:D-glucose 6-phosphotransferase | an oligophosphate + alpha-D-glucose <-> an oligophosphate + alpha-D-glucose 6-phosphate(2-) | intracellular | 2.7.1.63 | cg2091 or cg2399 | -
ATP:alpha-D-glucose 6-phosphotransferase | H(+) + alpha-D-glucose 6-phosphate(2-) + ADP <-> ATP + alpha-D-glucose | intracellular | 2.7.1.1, 2.7.1.2 | cg2399 or cg2091 | -
alpha-D-Glucose 6-phosphate phosphohydrolase | H2O + alpha-D-glucose 6-phosphate(2-) <-> phosphate + alpha-D-glucose | intracellular | 3.1.3.9 | cg2091 or cg2399 | -
ADP:D-glucose 6-phosphotransferase | H(+) + AMP + alpha-D-glucose 6-phosphate(2-) <-> ADP + alpha-D-glucose | intracellular | 2.7.1.147 | cg2091 or cg2399 | -
D-glucose 1-epimerase | beta-D-glucose <-> alpha-D-glucose | intracellular | 5.1.3.3 | - | -
ADP:D-glucose 6-phosphotransferase | H(+) + AMP + beta-D-glucose 6-phosphate(2-) <-> beta-D-glucose + ADP | intracellular | 2.7.1.147 | cg2091 or cg2399 | -
ADP:D-fructose-6-phosphate 1-phosphotransferase | H(+) + AMP + D-fructofuranose 1,6-bisphosphate(4-) <-> ADP + beta-D-fructofuranose 6-phosphate(2-) | intracellular | 2.7.1.146 | cg1157 or cg1409 | -
ATP:3-phospho-D-glycerate 1-phosphotransferase | 3-phosphonato-D-glyceroyl phosphate(4-) + ADP <-> 3-phospho-D-glycerate + ATP | intracellular | 2.7.2.3 | cg1790 or MetaCyc_GJDM_1570_MONOMER | -

Subsystem: Glycolysis / Gluconeogenesis